Cardiolipin Biosynthesis CL(i-15:0/17:0/i-18:0/a-21:0) (PW239498)

Organism: Homo sapiens
Category: Metabolic

Summary
Cardiolipin (CL) is an important component of the inner mitochondrial membrane where it constitutes about 20% of the total lipid composition. It is essential for the optimal function of numerous enzymes that are involved in mitochondrial energy metabolism (Wikipedia). Cardiolipin biosynthesis occurs mainly in the mitochondria, but there also exists an alternative synthesis route for CDP-diacylglycerol that takes place in the endoplasmic reticulum. This second route may supplement this pathway. All membrane-localized enzymes are coloured dark green in the image. First, dihydroxyacetone phosphate (or glycerone phosphate) from glycolysis is used by the cytosolic enzyme glycerol-3-phosphate dehydrogenase [NAD(+)] to synthesize sn-glycerol 3-phosphate. Second, the mitochondrial outer membrane enzyme glycerol-3-phosphate acyltransferase esterifies an acyl-group to the sn-1 position of sn-glycerol 3-phosphate to form 1-acyl-sn-glycerol 3-phosphate (lysophosphatidic acid or LPA). Third, the enzyme 1-acyl-sn-glycerol-3-phosphate acyltransferase converts LPA into phosphatidic acid (PA or 1,2-diacyl-sn-glycerol 3-phosphate) by esterifying an acyl-group to the sn-2 position of the glycerol backbone. PA is then transferred to the inner mitochondrial membrane to continue cardiolipin synthesis. Fourth, magnesium-dependent phosphatidate cytidylyltransferase catalyzes the conversion of PA into CDP-diacylglycerol. Fifth, CDP-diacylglycerol--glycerol-3-phosphate 3-phosphatidyltransferase synthesizes phosphatidylglycerophosphate (PGP). Sixth, phosphatidylglycerophosphatase and protein-tyrosine phosphatase dephosphorylates PGP to form phosphatidylglycerol (PG). Last, cardiolipin synthase catalyzes the synthesis of cardiolipin by transferring a phosphatidyl group from a second CDP-diacylglycerol to PG. It requires a divalent metal cation cofactor.

Reactions among these elements
1. Dihydroxyacetone phosphate + NADH => Glycerol 3-phosphate + NAD; catalysed by Glycerol-3-phosphate dehydrogenase [NAD(+)], cytoplasmic (GPD1)
2. Isopentadecanoyl-CoA + Glycerol 3-phosphate => Coenzyme A + LysoPA(i-15:0/0:0); catalysed by Glycerol-3-phosphate acyltransferase

Proteins
Glycerol-3-phosphate dehydrogenase [NAD(+)], cytoplasmic (GPD1, P21695); 1-Acyl-sn-glycerol-3-phosphate acyltransferase epsilon (AGPAT5, Q9NUQ2); Phosphatidate cytidylyltransferase 2 (CDS2, O95674); CDP-diacylglycerol--glycerol-3-phosphate 3-phosphatidyltransferase, mitochondrial (PGS1, Q32NB8); Phosphatidylglycerophosphatase and protein-tyrosine phosphatase 1 (PTPMT1, Q8WUK0); Cardiolipin synthase (CRLS1, Q9UJA2); Glycerol-3-phosphate acyltransferase

Genes in the diagram
GPAM

Metabolites
CDP-DG(i-18:0/a-21:0); Coenzyme A; Cytidine monophosphate; Cytidine triphosphate; Dihydroxyacetone phosphate; Glycerol 3-phosphate; Heptadecanoyl-CoA; Hydrogen Ion; Isopentadecanoyl-CoA; LysoPA(i-15:0/0:0); NAD; NADH; PG(16:0/16:0); Phosphate; Pyrophosphate; Water

References
PMID 16678169, PMID 21173190, PMID 22409430, PMID 18238778